One subsystem of Oscillatoria-nigro-viridis (paromita98/RECONSTRUCTION-OF-GENOME-SCALE-METABOLIC-MODEL), a genome-scale metabolic model of an organism or community that the file does not name: 14 reactions and 3 genes.

1. L-Tryptophan:2-oxoglutarate aminotransferase, EC 2.6.1.1, 2.6.1.57, 2.6.1.27
   2-Oxoglutarate + L-Tryptophan ⇌ L-Glutamate + Indolepyruvate  (cytosol)
   Genes: NC_019729_1_1965536_1966696

2. 5-Hydroxy-L-tryptophan:2-oxoglutarate aminotransferase, EC 2.6.1.1, 2.6.1.57, 2.6.1.27
   2-Oxoglutarate + 5-Hydroxy-L-tryptophan ⇌ L-Glutamate + 5-Hydroxyindolepyruvate  (cytosol)
   Genes: NC_019729_1_1965536_1966696

3. Indolelactate:NAD+ oxidoreductase, EC 1.1.1.110, 1.1.1.222
   NAD + Indolelactate ⇌ H+ + NADH + Indolepyruvate  (cytosol)
   Genes: NC_019729_1_92800_93660

4. 4-hydroxybenzaldehyde:NAD+ oxidoreductase, EC 1.2.1.28
   H2O + NAD + p-Hydroxybenzaldehyde ⇌ 2 H+ + NADH + 4-Hydroxybenzoate  (cytosol)
   Genes: NC_019729_1_3263747_3262245

5. Phenyllactate:NAD+ oxidoreductase, EC 1.1.1.110, 1.1.1.222
   NAD + PLCT ⇌ H+ + NADH + Phenylpyruvate  (cytosol)
   Genes: NC_019729_1_92800_93660

6. Phenyllactate:NADP+ oxidoreductase, EC 1.1.1.110, 1.1.1.222
   NADP + PLCT ⇌ H+ + NADPH + Phenylpyruvate  (cytosol)
   Genes: NC_019729_1_92800_93660

7. 4-hydroxyphenyllactate:NAD+ oxidoreductase, EC 1.1.1.110, 1.1.1.222
   NAD + HPL ⇌ H+ + NADH + p-hydroxyphenylpyruvate  (cytosol)
   Genes: NC_019729_1_92800_93660

8. (R)-3-(4-hydroxyphenyl)lactate:NAD+ 2-oxidoreductase, EC 1.1.1.110, 1.1.1.222
   NAD + (R)-3-(4-Hydroxyphenyl)lactate ⇌ H+ + NADH + p-hydroxyphenylpyruvate  (cytosol)
   Genes: NC_019729_1_92800_93660

9. 4-Hydroxyphenyllactate:NADP+ oxidoreductase, EC 1.1.1.110, 1.1.1.222
   NADP + HPL ⇌ H+ + NADPH + p-hydroxyphenylpyruvate  (cytosol)
   Genes: NC_019729_1_92800_93660

10. (R)-3-(4-hydroxyphenyl)lactate:NADP+ 2-oxidoreductase, EC 1.1.1.110, 1.1.1.222
   NADP + (R)-3-(4-Hydroxyphenyl)lactate ⇌ H+ + NADPH + p-hydroxyphenylpyruvate  (cytosol)
   Genes: NC_019729_1_92800_93660

11. 3-hydroxybenzaldehyde:NAD+ oxidoreductase, EC 1.2.1.28
   H2O + NAD + 3-Hydroxybenzaldehyde ⇌ 2 H+ + NADH + 3-Hydroxybenzoate  (cytosol)
   Genes: NC_019729_1_3263747_3262245

12. (E)-cinnamoyl-CoA:(R)-phenyllactate CoA-transferase, EC 2.8.3.17
   H+ + PLCT + Cinnamoyl-CoA → (E)-Cinnamate + (R)-Phenyllactyl-CoA  (cytosol)

13. 3-(aryl)acryloyl-CoA:(R)-3-(aryl)lactate CoA-transferase, EC 2.8.3.17
   Indolelactate + (E)-3-(indol-3-yl)acryloyl-CoA ⇌ (R)-3-(indol-3-yl)lactoyl-CoA + (2E)-3-(1H-indol-3-yl)prop-2-enoate  (cytosol)

14. 3-(aryl)acryloyl-CoA:(R)-3-(aryl)lactate CoA-transferase, EC 2.8.3.17
   4-Coumaroyl-CoA + (R)-3-(4-Hydroxyphenyl)lactate ⇌ 4-Coumarate + (2R)-2-hydroxy-3-(4-hydroxyphenyl)propanoyl-CoA  (cytosol)

Genes: NC_019729_1_1965536_1966696, NC_019729_1_3263747_3262245, NC_019729_1_92800_93660

Subsystem: 4-hydroxybenzoate biosynthesis I (eukaryotes)